Cardiolipin Biosynthesis CL(i-13:0/a-21:0/i-19:0/i-18:0) (SMP0056480, PW057398)

Organism: Homo sapiens
Category: Disease

Description:
Cardiolipin (CL) is an important component of the inner mitochondrial membrane where it constitutes about 20% of the total lipid composition. It is essential for the optimal function of numerous enzymes that are involved in mitochondrial energy metabolism. (Wikipedia) Cardiolipin biosynthesis occurs mainly in the mitochondria, but there also exists an alternative synthesis route for CDP-diacylglycerol that takes place in the endoplasmic reticulum. This second route may supplement this pathway. All membrane-localized enzymes are coloured dark green in the image. First, dihydroxyacetone phosphate (or glycerone phosphate) from glycolysis is used by the cytosolic enzyme glycerol-3-phosphate dehydrogenase [NAD(+)] to synthesize sn-glycerol 3-phosphate. Second, the mitochondrial outer membrane enzyme glycerol-3-phosphate acyltransferase esterifies an acyl-group to the sn-1 position of sn-glycerol 3-phosphate to form 1-acyl-sn-glycerol 3-phosphate (lysophosphatidic acid or LPA). Third, the enzyme 1-acyl-sn-glycerol-3-phosphate acyltransferase converts LPA into phosphatidic acid (PA or 1,2-diacyl-sn-glycerol 3-phosphate) by esterifying an acyl-group to the sn-2 position of the glycerol backbone. PA is then transferred to the inner mitochondrial membrane to continue cardiolipin synthesis. Fourth, magnesium-dependent phosphatidate cytidylyltransferase catalyzes the conversion of PA into CDP-diacylglycerol. Fifth, CDP-diacylglycerol--glycerol-3-phosphate 3-phosphatidyltransferase synthesizes phosphatidylglycerophosphate (PGP). Sixth, phosphatidylglycerophosphatase and protein-tyrosine phosphatase dephosphorylates PGP to form phosphatidylglycerol (PG). Last, cardiolipin synthase catalyzes the synthesis of cardiolipin by transferring a phosphatidyl group from a second CDP-diacylglycerol to PG. It requires a divalent metal cation cofactor. Newly synthesized cardiolipins undergo remodeling, a process carried out by the enzyme tafazzin. A mutated tafazzin gene disrupts this post-synthetic remodeling and causes Barth syndrome (BTHS), an X-linked human disease (PMID: 16973164). BTHS patients seem to lack acyl specificity and consequently, many potential cardiolipin species can exist (PMID: 16226238).

Steps:
1. NADH + Dihydroxyacetone phosphate + Hydrogen Ion => NAD + Glycerol 3-phosphate; enzyme: Glycerol-3-phosphate dehydrogenase [NAD(+)], cytoplasmic (GPD1)
2. Isotridecanoyl-CoA + Glycerol 3-phosphate => Coenzyme A + LPA(i-13:0/0:0); enzyme: Glycerol-3-phosphate acyltransferase 1, mitochondrial (GPAM)
3. LPA(i-13:0/0:0) + Anteisoheneicosanoyl-CoA => Coenzyme A + PA(i-13:0/a-21:0); enzyme: 1-acyl-sn-glycerol-3-phosphate acyltransferase epsilon (AGPAT5)
4. Cytidine triphosphate + PA(i-13:0/a-21:0) => Pyrophosphate + CDP-DG(i-13:0/a-21:0); enzyme: Phosphatidate cytidylyltransferase 2 (CDS2); EC 2.7.7.41
5. CDP-DG(i-13:0/a-21:0) + Glycerol 3-phosphate => Cytidine monophosphate + PGP(i-13:0/a-21:0); enzyme: CDP-diacylglycerol--glycerol-3-phosphate 3-phosphatidyltransferase, mitochondrial (PGS1); EC 2.7.8.5
6. PGP(i-13:0/a-21:0) + Water => PG(i-13:0/a-21:0) + Phosphate; enzyme: Phosphatidylglycerophosphatase and protein-tyrosine phosphatase 1 (PTPMT1)
7. CDP-DG(i-19:0/i-18:0) + PG(i-13:0/a-21:0) => Cytidine monophosphate + CL(i-13:0/a-21:0/i-19:0/i-18:0); enzyme: Cardiolipin synthase (CRLS1)

Linked pathways:
Glycolysis via Dihydroxyacetone phosphate

Proteins:
Phosphatidate cytidylyltransferase 2 (CDS2, O95674); Cardiolipin synthase (CRLS1, Q9UJA2); CDP-diacylglycerol--glycerol-3-phosphate 3-phosphatidyltransferase, mitochondrial (PGS1, Q32NB8); Glycerol-3-phosphate acyltransferase 1, mitochondrial (GPAM, Q9HCL2); Glycerol-3-phosphate dehydrogenase [NAD(+)], cytoplasmic (GPD1, P21695); Phosphatidylglycerophosphatase and protein-tyrosine phosphatase 1 (PTPMT1, Q8WUK0); 1-acyl-sn-glycerol-3-phosphate acyltransferase epsilon (AGPAT5, Q9NUQ2)

Metabolites:
Anteisoheneicosanoyl-CoA; CDP-DG(i-13:0/a-21:0); CDP-DG(i-19:0/i-18:0); CL(i-13:0/a-21:0/i-19:0/i-18:0); Coenzyme A; Cytidine monophosphate; Cytidine triphosphate; Dihydroxyacetone phosphate; Glycerol 3-phosphate; Hydrogen Ion; Isotridecanoyl-CoA; LPA(i-13:0/0:0); NAD; NADH; PA(i-13:0/a-21:0); PG(i-13:0/a-21:0); PGP(i-13:0/a-21:0); Phosphate; Pyrophosphate; Water

References:
PMID 16678169, PMID 21173190, PMID 22409430, PMID 18238778, PMID 16460752, PMID 24549054, PMID 7772607, PMID 14702039, PMID 17974005